EMBL GEMs Eggerthia catenaformis OT 569 DSM 20559: Cysteine Metabolism
Organism: Eggerthia catenaformis OT 569 DSM 20559
5 reactions and 5 genes.
The model file names no subsystems; reactions are grouped by the subsystem or pathway that their identifiers have in BiGG, VMH, KEGG or MetaCyc, so a group may be only a fragment of its pathway.

reaction | equation | compartment | EC | gene rule | PMID
AMPTASECG: Alanyl aminopeptidase (cys-gly) | Cys-Gly + H2O → L-Cysteine + Glycine | cytosol | 3.4.13.18 | pepD or HMPREF9943_RS08015 | -
CYSDSF: Cysteine desulfurase | L-Cysteine → L-Alanine + Sulfur | cytosol | - | HMPREF9943_RS08015 | -
SADT2: Sulfate adenyltransferase | ATP + GTP + H2O + Sulfate → Adenosine 5'-phosphosulfate + GDP + Phosphate + Diphosphate | cytosol | 2.7.7.4 | tuf | -
SERAT: Serine O-acetyltransferase | Acetyl-CoA + L-Serine ⇌ O-Acetyl-L-serine + CoA | cytosol | 2.3.1.30 | epsC | -
CYSS: Cysteine synthase | O-Acetyl-L-serine + Hydrogen sulfide → Acetate + L-Cysteine + H+ | cytosol | 2.5.1.65 | cysK | -